Starch and sucrose metabolism in Prochlorococcus marinus (strain MIT 9313)
Subsystem of Path2Models BMID000000140492, a genome-scale metabolic model of Prochlorococcus marinus (strain MIT 9313). It holds 18 reactions and 15 genes.
The model assigns no subsystems; reactions are grouped by the KEGG pathway of their KEGG reaction, so a group may be only a fragment of its pathway. Arrows are two-way because the pipeline did not curate directions.

1. cellobiose glucohydrolase, EC 3.2.1.21
   H2O + cellobiose ⇌ 2 beta-D-glucose  (intracellular)
   Genes: PMT1964

2. 1,4-beta-D-Glucan glucohydrolase, EC 3.2.1.21
   H2O + Cellulose ⇌ beta-D-glucose + Cellulose  (intracellular)
   Genes: PMT1964

3. D-Glucoside glucohydrolase, EC 3.2.1.21
   H2O + D-glucoside ⇌ a primary alcohol + alpha-D-glucose  (intracellular)
   Genes: PMT1964

4. ATP:alpha-D-glucose 6-phosphotransferase, EC 2.7.1.1, 2.7.1.2
   H(+) + alpha-D-glucose 6-phosphate(2-) + ADP ⇌ ATP + alpha-D-glucose  (intracellular)
   Genes: PMT0425 or PMT0437

5. maltose glucohydrolase, EC 3.2.1.20
   maltose + H2O ⇌ 2 alpha-D-glucose  (intracellular)
   Genes: PMT1071

6. alpha-D-Glucose 6-phosphate phosphohydrolase, EC 3.1.3.9
   H2O + alpha-D-glucose 6-phosphate(2-) ⇌ phosphate + alpha-D-glucose  (intracellular)
   Genes: PMT0425 or PMT0437

7. UDP-glucose:D-fructose-6-phosphate 2-alpha-D-glucosyltransferase, EC 2.4.1.14
   H(+) + sucrose 6(F)-phosphate(2-) + UDP ⇌ UDP-D-glucose(2-) + beta-D-fructofuranose 6-phosphate(2-)  (intracellular)
   Genes: PMT2268

8. alpha-D-Glucose 6-phosphate ketol-isomerase, EC 5.3.1.9
   beta-D-fructofuranose 6-phosphate(2-) ⇌ alpha-D-glucose 6-phosphate(2-)  (intracellular)
   Genes: PMT0714

9. alpha-D-Glucose 1-phosphate 1,6-phosphomutase, EC 5.4.2.10, 5.4.2.2, 5.4.2.5, 5.4.2.6, 5.4.2.8
   alpha-D-glucose 6-phosphate(2-) ⇌ alpha-D-glucose 1-phosphate(2-)  (intracellular)
   Genes: PMT1614

10. ATP:alpha-D-glucose-1-phosphate adenylyltransferase, EC 2.7.7.27
   H(+) + ATP + alpha-D-glucose 1-phosphate(2-) ⇌ diphosphate(3-) + ADP-D-glucose  (intracellular)
   Genes: PMT0566

11. ADP-glucose:1,4-alpha-D-glucan 4-alpha-D-glucosyltransferase, EC 2.4.1.21
   linear maltodextrin + ADP ⇌ ADP-D-glucose + linear maltodextrin  (intracellular)
   Genes: PMT0403

12. 1,4-alpha-D-Glucan:1,4-alpha-D-glucan 6-alpha-D-(1,4-alpha-D-glucano)-transferase, EC 2.4.1.18
   linear maltodextrin ⇌ starch  (intracellular)
   Genes: PMT0444

13. 1,4-alpha-D-Glucan:orthophosphate alpha-D-glucosyltransferase, EC 2.4.1.1
   linear maltodextrin + alpha-D-glucose 1-phosphate(2-) ⇌ starch + phosphate  (intracellular)
   Genes: PMT1946

14. R09995
   alpha,alpha-trehalose ⇌ starch  (intracellular)
   Genes: PMT1397

15. 1,4-alpha-D-Glucan:1,4-alpha-D-glucan 4-alpha-D-glycosyltransferase, EC 2.4.1.25
   maltose ⇌ D-glucopyranose + linear maltodextrin  (intracellular)
   Genes: PMT1071

16. ATP:D-fructose 6-phosphotransferase, EC 2.7.1.1, 2.7.1.4
   H(+) + ADP + beta-D-fructofuranose 6-phosphate(2-) ⇌ beta-D-fructofuranose + ATP  (intracellular)
   Genes: PMT0136

17. UDP-glucose:NAD+ 6-oxidoreductase, EC 1.1.1.22
   H2O + UDP-D-glucose(2-) + 2 NAD(+) ⇌ 3 H(+) + 2 NADH(2-) + UDP-alpha-D-glucuronate(3-)  (intracellular)
   Genes: PMT1904

18. UDP-glucuronate 4-epimerase, EC 5.1.3.6
   UDP-alpha-D-galacturonate ⇌ UDP-alpha-D-glucuronate(3-)  (intracellular)
   Genes: PMT1903

Genes: PMT0714, PMT1614, PMT0425, PMT0437, PMT1904, PMT0136, PMT1964, PMT2268, PMT1903, PMT0566, PMT0444, PMT1946, PMT1071, PMT0403, PMT1397